A KEGG organism pathway
Organism: Chlamydia trachomatis B/Jali20/OT (Prokaryotes > Bacteria > Chlamydiota > Chlamydia) (part 3 of 3)
The steps and any description are KEGG's general ones. This genome's genes are matched to them by orthology.

[Further reactions]
(2R)-3-Sulfolactate <=> 3-Sulfopyruvate. (2R)-3-Sulfolactate + NAD+ <=> 3-Sulfopyruvate + NADH + H+ (R07136, EC 1.1.1.37). Catalysed by malate dehydrogenase: mdhC.
L-Tyrosine <=> 3-(4-Hydroxyphenyl)pyruvate. L-Tyrosine + 2-Oxoglutarate <=> 3-(4-Hydroxyphenyl)pyruvate + L-Glutamate (R00734, EC 2.6.1.1). Catalysed by aspartate aminotransferase: aspC.
Dephospho-CoA <=> CoA. ATP + Dephospho-CoA <=> ADP + CoA (R00130, EC 2.7.1.24). Catalysed by dephospho-CoA kinase: JALI_4941.
N-Acetyl-alpha-D-galactosamine 1-phosphate <=> UDP-N-acetyl-D-galactosamine. UTP + N-Acetyl-alpha-D-galactosamine 1-phosphate <=> Diphosphate + UDP-N-acetyl-D-galactosamine (R10183, EC 2.7.7.83). Catalysed by UDP-N-acetylglucosamine/UDP-N-acetylgalactosamine diphosphorylase: JALI_7201.
L-Arginine <=> Agmatine. L-Arginine <=> Agmatine + CO2 (R00566, EC 4.1.1.19). Catalysed by arginine decarboxylase: JALI_3711.
Sulfite <=> Hydrogen sulfide. Hydrogen sulfide + 3 NADP+ + 3 H2O <=> Sulfite + 3 NADPH + 3 H+ (R00858, EC 1.8.1.2). Catalysed by sulfite reductase (NADPH) flavoprotein alpha-component: JALI_4361.
Dihydrolipoylprotein <=> Lipoylprotein. Dihydrolipoylprotein + NAD+ <=> Lipoylprotein + NADH + H+ (R03815, EC 1.8.1.4). Catalysed by dihydrolipoyl dehydrogenase: lpdA.
Phenylpyruvate <=> L-Phenylalanine. L-Phenylalanine + 2-Oxoglutarate <=> Phenylpyruvate + L-Glutamate (R00694, EC 2.6.1.1). Catalysed by aspartate aminotransferase: aspC.
Starch <=> D-Glucose 1-phosphate. Starch + Orthophosphate <=> Amylose + D-Glucose 1-phosphate (R02111, EC 2.4.1.1). Catalysed by glycogen phosphorylase: glgP (JALI_2431); 4-alpha-glucanotransferase: malQ (JALI_0861).
2-Oxoadipate <=> Glutaryl-CoA. 2-Oxoadipate + CoA + NAD+ <=> Glutaryl-CoA + CO2 + NADH + H+ (R01933, EC 1.2.1.-). Catalysed by dihydrolipoyl dehydrogenase: lpdA; 2-oxoglutarate dehydrogenase E2 component (dihydrolipoamide succinyltransferase): sucB.
Malonyl-[acyl-carrier protein] + Hexadecanoyl-[acp] <=> 3-Oxostearoyl-[acp]. Hexadecanoyl-[acp] + Malonyl-[acyl-carrier protein] <=> 3-Oxostearoyl-[acp] + Acyl-carrier protein + CO2 (R07762, EC 2.3.1.179). Catalysed by 3-oxoacyl-[acyl-carrier-protein] synthase II: fabF.
3-Oxostearoyl-[acp] <=> (3R)-3-Hydroxyoctadecanoyl-[acyl-carrier protein]. 3-Oxostearoyl-[acp] + NADPH + H+ <=> (3R)-3-Hydroxyoctadecanoyl-[acyl-carrier protein] + NADP+ (R07763, EC 1.1.1.100). Catalysed by 3-oxoacyl-[acyl-carrier protein] reductase: fabG.
(3R)-3-Hydroxyoctadecanoyl-[acyl-carrier protein] <=> (2E)-Octadecenoyl-[acp]. (3R)-3-Hydroxyoctadecanoyl-[acyl-carrier protein] <=> (2E)-Octadecenoyl-[acp] + H2O (R07764, EC 2.3.1.-, 4.2.1.-). Catalysed by 3-hydroxyacyl-[acyl-carrier-protein] dehydratase: fabZ.
(2E)-Octadecenoyl-[acp] <=> Octadecanoyl-[acyl-carrier protein]. (2E)-Octadecenoyl-[acp] + NADH + H+ <=> Octadecanoyl-[acyl-carrier protein] + NAD+ (R07765, EC 1.3.1.9). Catalysed by enoyl-[acyl-carrier protein] reductase I: fabI.
Octanoic acid <=> [Lipoyl-carrier protein E2]-N6-octanoyl-L-lysine. ATP + Octanoic acid + Lipoyl-carrier protein E2 <=> [Lipoyl-carrier protein E2]-N6-octanoyl-L-lysine + AMP + Diphosphate (R12429, EC 6.3.1.20). Catalysed by lipoate---protein ligase: lplA (JALI_2801), lplA (JALI_5021).
CoA <=> Acyl-carrier protein. CoA + Apo-[acyl-carrier protein] <=> Adenosine 3',5'-bisphosphate + Acyl-carrier protein (R01625, EC 2.7.8.7). Catalysed by holo-[acyl-carrier protein] synthase: acpS (JALI_0991).
(4R)-4-Hydroxy-2-oxoglutarate <=> L-erythro-4-Hydroxyglutamate. L-erythro-4-Hydroxyglutamate + 2-Oxoglutarate <=> (4R)-4-Hydroxy-2-oxoglutarate + L-Glutamate (R05052, EC 2.6.1.1). Catalysed by aspartate aminotransferase: aspC.
alpha-D-Ribose 1,2-cyclic phosphate 5-phosphate <=> D-Ribose 1,5-bisphosphate. alpha-D-Ribose 1,2-cyclic phosphate 5-phosphate + H2O <=> D-Ribose 1,5-bisphosphate (R10205, EC 3.1.4.55). Catalysed by phosphoribosyl 1,2-cyclic phosphate phosphodiesterase: phnP (JALI_3781).
Pyruvate <=> Acetyl-CoA. Pyruvate + CoA + NAD+ <=> Acetyl-CoA + CO2 + NADH + H+ (R00209, EC 1.2.1.104). Catalysed by pyruvate dehydrogenase E1 component subunit alpha: pdhA (JALI_2401); pyruvate dehydrogenase E1 component subunit beta: pdhB (JALI_2411); dihydrolipoyl dehydrogenase: lpdA; pyruvate dehydrogenase E2 component (dihydrolipoyllysine-residue acetyltransferase): pdhC (JALI_2421).
L-Cysteate <=> 3-Sulfopyruvate. L-Cysteate + 2-Oxoglutarate <=> 3-Sulfopyruvate + L-Glutamate (R02433, EC 2.6.1.1). Catalysed by aspartate aminotransferase: aspC.
D-Alanine <=> D-Alanyl-D-alanine. ATP + 2 D-Alanine <=> ADP + Orthophosphate + D-Alanyl-D-alanine (R01150, EC 6.3.2.4). Catalysed by D-alanine-D-alanine ligase: murC (JALI_7671).
3-Sulfinylpyruvate <=> 3-Sulfino-L-alanine. 3-Sulfino-L-alanine + 2-Oxoglutarate <=> 3-Sulfinylpyruvate + L-Glutamate (R02619, EC 2.6.1.1). Catalysed by aspartate aminotransferase: aspC.
L-Cysteine + [Enzyme]-cysteine <=> [Enzyme]-S-sulfanylcysteine. [Enzyme]-cysteine + L-Cysteine <=> [Enzyme]-S-sulfanylcysteine + L-Alanine (R07460, EC 2.8.1.7). Catalysed by cysteine desulfurase: JALI_2531, JALI_7261.
Mercaptopyruvate <=> L-Cysteine. L-Cysteine + 2-Oxoglutarate <=> Mercaptopyruvate + Glutamate (R00896, EC 2.6.1.1). Catalysed by aspartate aminotransferase: aspC.
Phosphoenolpyruvate <=> Pyruvate. Nucleoside triphosphate + Pyruvate <=> NDP + Phosphoenolpyruvate (R02320, EC 2.7.1.40). Catalysed by pyruvate kinase: pykF.
2-Oxoglutarate <=> Succinyl-CoA. 2-Oxoglutarate + CoA + NAD+ <=> Succinyl-CoA + CO2 + NADH + H+ (R08549, EC 1.2.1.105). Catalysed by 2-oxoglutarate dehydrogenase E1 component: sucA; dihydrolipoyl dehydrogenase: lpdA; 2-oxoglutarate dehydrogenase E2 component (dihydrolipoamide succinyltransferase): sucB.
Itaconate <=> Itaconyl-CoA. ATP + Itaconate + CoA <=> ADP + Orthophosphate + Itaconyl-CoA (R02404, EC 6.2.1.5). Catalysed by succinyl-CoA synthetase alpha subunit: sucD; succinyl-CoA synthetase beta subunit: sucC.
D-Fructose 6-phosphate <=> D-Fructose 1,6-bisphosphate. Diphosphate + D-Fructose 6-phosphate <=> Orthophosphate + D-Fructose 1,6-bisphosphate (R00764, EC 2.7.1.90). Catalysed by diphosphate-dependent phosphofructokinase: pfkA_2 (JALI_2011).
GDP <=> GTP. GTP + Pyruvate <=> GDP + Phosphoenolpyruvate (R00430, EC 2.7.1.40). Catalysed by pyruvate kinase: pykF.
Xanthosine 5'-phosphate <=> Xanthosine. Xanthosine 5'-phosphate + H2O <=> Xanthosine + Orthophosphate (R02719, EC 3.1.3.5). Catalysed by 5'/3'-nucleotidase: surE.
dGTP <=> dGMP. dGTP + H2O <=> dGMP + Diphosphate (R01855, EC 3.6.1.-). Catalysed by XTP/dITP diphosphohydrolase: JALI_6091.
Deoxyguanosine <=> dGMP. dGMP + H2O <=> Deoxyguanosine + Orthophosphate (R01968, EC 3.1.3.5). Catalysed by 5'/3'-nucleotidase: surE.
Dihydrofolate <=> Folate. Dihydrofolate + NAD+ <=> Folate + NADH + H+ (R02235, EC 1.5.1.3). Catalysed by dihydrofolate reductase: folA.
Folate <=> Tetrahydrofolate. Tetrahydrofolate + 2 NAD+ <=> Folate + 2 NADH + 2 H+ (R00937, EC 1.5.1.3). Catalysed by dihydrofolate reductase: folA.
Folinic acid <=> 5,10-Methenyltetrahydrofolate. ATP + Folinic acid + H+ <=> ADP + Orthophosphate + 5,10-Methenyltetrahydrofolate (R02301, EC 6.3.3.2). Catalysed by 5-formyltetrahydrofolate cyclo-ligase: JALI_6531.
Tetrahydrofolate <=> 10-Formyltetrahydrofolate. L-Methionyl-tRNA + 10-Formyltetrahydrofolate <=> Tetrahydrofolate + N-Formylmethionyl-tRNA (R03940, EC 2.1.2.9). Catalysed by methionyl-tRNA formyltransferase: fmt (JALI_5331).
Folate <=> Tetrahydrofolate. Tetrahydrofolate + 2 NADP+ <=> Folate + 2 NADPH + 2 H+ (R00940, EC 1.5.1.3). Catalysed by dihydrofolate reductase: folA.
Dihydrofolate <=> Folate. Dihydrofolate + NADP+ <=> Folate + NADPH + H+ (R02236, EC 1.5.1.3). Catalysed by dihydrofolate reductase: folA.
AMP <=> Adenine. AMP + H2O <=> Adenine + D-Ribose 5-phosphate (R00182, EC 3.2.2.4). Catalysed by AMP nucleosidase: amn (JALI_7561).
Adenosine <=> Adenine. Adenosine + Orthophosphate <=> Adenine + alpha-D-Ribose 1-phosphate (R01561, EC 2.4.2.1). Catalysed by purine-nucleoside/S-methyl-5'-thioadenosine phosphorylase / adenosine deaminase: JALI_0551.
dATP <=> dADP. dATP + Pyruvate <=> dADP + Phosphoenolpyruvate (R01138, EC 2.7.1.40). Catalysed by pyruvate kinase: pykF.
dADP <=> dAMP. ATP + dAMP <=> ADP + dADP (R01547, EC 2.7.4.3). Catalysed by adenylate kinase: adk.
dAMP <=> Deoxyadenosine. dAMP + H2O <=> Deoxyadenosine + Orthophosphate (R02088, EC 3.1.3.5). Catalysed by 5'/3'-nucleotidase: surE.
Dimethylallyl diphosphate <=> tRNA containing 6-isopentenyladenosine. Dimethylallyl diphosphate + tRNA adenine <=> Diphosphate + tRNA containing 6-isopentenyladenosine (R01122, EC 2.5.1.75). Catalysed by tRNA dimethylallyltransferase: miaA (JALI_7711).
3-Methyl-2-oxobutanoic acid <=> L-Valine. L-Valine + H2O + NAD+ <=> 3-Methyl-2-oxobutanoic acid + Ammonia + NADH + H+ (R01434, EC 1.4.1.9). Catalysed by leucine dehydrogenase: ldh (JALI_7781).
3-Methyl-2-oxobutanoic acid <=> [Dihydrolipoyllysine-residue (2-methylpropanoyl)transferase] S-(2-methylpropanoyl)dihydrolipoyllysine. 3-Methyl-2-oxobutanoic acid + Enzyme N6-(lipoyl)lysine <=> [Dihydrolipoyllysine-residue (2-methylpropanoyl)transferase] S-(2-methylpropanoyl)dihydrolipoyllysine + CO2 (R01701, EC 1.2.4.4). Catalysed by 2-oxoisovalerate dehydrogenase E1 component: JALI_3381.
2-Oxobutanoate <=> 2-(alpha-Hydroxypropyl)thiamine diphosphate. 2-Oxobutanoate + Thiamin diphosphate <=> 2-(alpha-Hydroxypropyl)thiamine diphosphate + CO2 (R10996, EC 1.2.4.4). Catalysed by 2-oxoisovalerate dehydrogenase E1 component: JALI_3381.
2-(alpha-Hydroxypropyl)thiamine diphosphate <=> Enzyme N6-(S-propyldihydrolipoyl)lysine. 2-(alpha-Hydroxypropyl)thiamine diphosphate + Enzyme N6-(lipoyl)lysine <=> Enzyme N6-(S-propyldihydrolipoyl)lysine + Thiamin diphosphate (R10997, EC 1.2.4.4). Catalysed by 2-oxoisovalerate dehydrogenase E1 component: JALI_3381.
(S)-3-Methyl-2-oxopentanoic acid <=> L-Isoleucine. L-Isoleucine + NAD+ + H2O <=> (S)-3-Methyl-2-oxopentanoic acid + Ammonia + NADH + H+ (R02196, EC 1.4.1.9). Catalysed by leucine dehydrogenase: ldh.
(S)-3-Methyl-2-oxopentanoic acid <=> [Dihydrolipoyllysine-residue (2-methylpropanoyl)transferase] S-(2-methylbutanoyl)dihydrolipoyllysine. (S)-3-Methyl-2-oxopentanoic acid + Enzyme N6-(lipoyl)lysine <=> [Dihydrolipoyllysine-residue (2-methylpropanoyl)transferase] S-(2-methylbutanoyl)dihydrolipoyllysine + CO2 (R04225, EC 1.2.4.4). Catalysed by 2-oxoisovalerate dehydrogenase E1 component: JALI_3381.
D-Fructose 1-phosphate <=> Glycerone phosphate. D-Fructose 1-phosphate <=> Glycerone phosphate + D-Glyceraldehyde (R02568, EC 4.1.2.13). Catalysed by fructose-bisphosphate aldolase, class I: dhnA.
CTP <=> CMP. CTP + H2O <=> CMP + Diphosphate (R00515, EC 3.6.1.-). Catalysed by nucleoside triphosphate pyrophosphatase: JALI_3471.
CMP <=> Cytidine. CMP + H2O <=> Cytidine + Orthophosphate (R00511, EC 3.1.3.5). Catalysed by 5'/3'-nucleotidase: surE.
CDP <=> CMP. ATP + CMP <=> ADP + CDP (R00512, EC 2.7.4.25). Catalysed by CMP/dCMP kinase: cmk (JALI_4541).
dCTP <=> dUTP. dCTP + H2O <=> dUTP + Ammonia (R02325, EC 3.5.4.13). Catalysed by dCTP deaminase: dcd (JALI_0381).
dUDP <=> dUMP. ATP + dUMP <=> ADP + dUDP (R02098, EC 2.7.4.9). Catalysed by dTMP kinase: tdk.
L-Serine <=> 5,10-Methylenetetrahydromethanopterin. L-Serine + 5,6,7,8-Tetrahydromethanopterin <=> 5,10-Methylenetetrahydromethanopterin + Glycine + H2O (R09099, EC 2.1.2.1). Catalysed by glycine hydroxymethyltransferase: glyA.
Uroporphyrinogen I <=> Coproporphyrinogen I. Uroporphyrinogen I <=> Coproporphyrinogen I + 4 CO2 (R04972, EC 4.1.1.37). Catalysed by uroporphyrinogen decarboxylase: hemE.
UMP <=> UTP. UTP + H2O <=> UMP + Diphosphate (R00662, EC 3.6.1.-). Catalysed by nucleoside triphosphate pyrophosphatase: JALI_3471.
UMP <=> Uridine. UMP + H2O <=> Uridine + Orthophosphate (R00963, EC 3.1.3.5). Catalysed by 5'/3'-nucleotidase: surE.
Thiamin diphosphate <=> Thiamin triphosphate. Thiamin diphosphate + ADP <=> Thiamin triphosphate + AMP (R11319, EC 2.7.4.3). Catalysed by adenylate kinase: adk.
2-Polyprenyl-6-methoxy-1,4-benzoquinone <=> 2-Polyprenyl-3-methyl-6-methoxy-1,4-benzoquinone. 2-Polyprenyl-6-methoxy-1,4-benzoquinone + S-Adenosyl-L-methionine <=> 2-Polyprenyl-3-methyl-6-methoxy-1,4-benzoquinone + S-Adenosyl-L-homocysteine (R08774). Catalysed by demethylmenaquinone methyltransferase / 2-methoxy-6-polyprenyl-1,4-benzoquinol methylase: ubiE.
Links Ubiquinol and Ubiquinone. 2 Ubiquinol + Oxygen + 4 H+ <=> 2 Ubiquinone + 2 H2O + 4 H+ (R11325, EC 7.1.1.7). Catalysed by cytochrome bd ubiquinol oxidase subunit I: cydA (JALI_0131); cytochrome bd ubiquinol oxidase subunit II: cydB (JALI_0141).
meso-2,6-Diaminoheptanedioate <=> UDP-N-acetylmuramoyl-L-alanyl-gamma-D-glutamyl-meso-2,6-diaminopimelate. ATP + UDP-N-acetylmuramoyl-L-alanyl-D-glutamate + meso-2,6-Diaminoheptanedioate <=> ADP + Orthophosphate + UDP-N-acetylmuramoyl-L-alanyl-gamma-D-glutamyl-meso-2,6-diaminopimelate (R02788, EC 6.3.2.13). Catalysed by UDP-N-acetylmuramoyl-L-alanyl-D-glutamate--2,6-diaminopimelate ligase: murE (JALI_2641).
UDP-N-acetylmuramoyl-L-alanyl-gamma-D-glutamyl-meso-2,6-diaminopimelate <=> UDP-N-acetylmuramoyl-L-alanyl-D-glutamyl-6-carboxy-L-lysyl-D-alanyl-D-alanine. ATP + UDP-N-acetylmuramoyl-L-alanyl-gamma-D-glutamyl-meso-2,6-diaminopimelate + D-Alanyl-D-alanine <=> ADP + Orthophosphate + UDP-N-acetylmuramoyl-L-alanyl-D-glutamyl-6-carboxy-L-lysyl-D-alanyl-D-alanine (R04617, EC 6.3.2.10). Catalysed by UDP-N-acetylmuramoyl-tripeptide--D-alanyl-D-alanine ligase: murF (JALI_7611).
UDP-N-acetylmuramoyl-L-alanyl-D-glutamyl-6-carboxy-L-lysyl-D-alanyl-D-alanine <=> Undecaprenyl-diphospho-N-acetylmuramoyl-L-alanyl-D-glutamyl-meso-2,6-diaminopimeloyl-D-alanyl-D-alanine. UDP-N-acetylmuramoyl-L-alanyl-D-glutamyl-6-carboxy-L-lysyl-D-alanyl-D-alanine + di-trans,poly-cis-Undecaprenyl phosphate <=> UMP + Undecaprenyl-diphospho-N-acetylmuramoyl-L-alanyl-D-glutamyl-meso-2,6-diaminopimeloyl-D-alanyl-D-alanine (R05630, EC 2.7.8.13). Catalysed by phospho-N-acetylmuramoyl-pentapeptide-transferase: mraY (JALI_7621).
Undecaprenyl-diphospho-N-acetylmuramoyl-L-alanyl-D-glutamyl-meso-2,6-diaminopimeloyl-D-alanyl-D-alanine <=> Undecaprenyl-diphospho-N-acetylmuramoyl-(N-acetylglucosamine)-L-alanyl-D-glutamyl-meso-2,6-diaminopimeloyl-D-alanyl-D-alanine. Undecaprenyl-diphospho-N-acetylmuramoyl-L-alanyl-D-glutamyl-meso-2,6-diaminopimeloyl-D-alanyl-D-alanine + UDP-N-acetyl-alpha-D-glucosamine <=> Undecaprenyl-diphospho-N-acetylmuramoyl-(N-acetylglucosamine)-L-alanyl-D-glutamyl-meso-2,6-diaminopimeloyl-D-alanyl-D-alanine + UDP (R05032, EC 2.4.1.227). Catalysed by UDP-N-acetylglucosamine--N-acetylmuramyl-(pentapeptide) pyrophosphoryl-undecaprenol N-acetylglucosamine transferase: murG (JALI_7661).
Nicotinate D-ribonucleotide <=> Nicotinate D-ribonucleoside. Nicotinate D-ribonucleotide + H2O <=> Nicotinate D-ribonucleoside + Orthophosphate (R03346, EC 3.1.3.5). Catalysed by 5'/3'-nucleotidase: surE.
dGDP <=> dGTP. dGTP + Pyruvate <=> dGDP + Phosphoenolpyruvate (R01858, EC 2.7.1.40). Catalysed by pyruvate kinase: pykF.
dGDP <=> dGMP. ATP + dGMP <=> ADP + dGDP (R02090, EC 2.7.4.8). Catalysed by guanylate kinase: gmk.
dCDP <=> dCMP. ATP + dCMP <=> ADP + dCDP (R01665, EC 2.7.4.25). Catalysed by CMP/dCMP kinase: cmk.
4-Methyl-2-oxopentanoate <=> L-Leucine. L-Leucine + H2O + NAD+ <=> 4-Methyl-2-oxopentanoate + Ammonia + NADH + H+ (R01088, EC 1.4.1.9). Catalysed by leucine dehydrogenase: ldh.
Links Enzyme N6-(lipoyl)lysine + 4-Methyl-2-oxopentanoate and [Dihydrolipoyllysine-residue (2-methylpropanoyl)transferase] S-(3-methylbutanoyl)dihydrolipoyllysine. 4-Methyl-2-oxopentanoate + Enzyme N6-(lipoyl)lysine <=> [Dihydrolipoyllysine-residue (2-methylpropanoyl)transferase] S-(3-methylbutanoyl)dihydrolipoyllysine + CO2 (R01702, EC 1.2.4.4). Catalysed by 2-oxoisovalerate dehydrogenase E1 component: JALI_3381.
Indole <=> L-Tryptophan. L-Serine + Indole <=> L-Tryptophan + H2O (R00674, EC 4.2.1.20). Catalysed by tryptophan synthase beta chain: trpB.
dTTP <=> dTMP. dTTP + H2O <=> dTMP + Diphosphate (R11323, EC 3.6.1.-). Catalysed by nucleoside triphosphate pyrophosphatase: JALI_3471.
Thymidine <=> dTMP. dTMP + H2O <=> Thymidine + Orthophosphate (R01569, EC 3.1.3.5). Catalysed by 5'/3'-nucleotidase: surE.
Biotin <=> Biotinyl-5'-AMP. ATP + Biotin <=> Diphosphate + Biotinyl-5'-AMP (R01074, EC 6.3.4.15). Catalysed by BirA family transcriptional regulator, biotin operon repressor / biotin---[acetyl-CoA-carboxylase] ligase: birA (JALI_7301).
Biotinyl-5'-AMP <=> Holo-[carboxylase]. Biotinyl-5'-AMP + Apo-[carboxylase] <=> AMP + Holo-[carboxylase] (R05145, EC 6.3.4.15). Catalysed by BirA family transcriptional regulator, biotin operon repressor / biotin---[acetyl-CoA-carboxylase] ligase: birA.
Maltose <=> D-Glucose. Amylose + n D-Glucose <=> n Maltose (R05196, EC 2.4.1.25). Catalysed by 4-alpha-glucanotransferase: malQ.
Tetrahydrobiopterin <=> 7,8-Dihydrobiopterin. Tetrahydrobiopterin + NADP+ <=> 7,8-Dihydrobiopterin + NADPH + H+ (R11765, EC 1.5.1.3). Catalysed by dihydrofolate reductase: folA.
Reduced FMN <=> Prenylated FMNH2. Dimethylallyl phosphate + Reduced FMN <=> Prenylated FMNH2 + Orthophosphate (R11225, EC 2.5.1.129). Catalysed by flavin prenyltransferase: JALI_2141.
D-Tagatose 6-phosphate <=> D-Tagatose 1,6-bisphosphate. D-Tagatose 6-phosphate + ATP <=> D-Tagatose 1,6-bisphosphate + ADP (R03236, EC 2.7.1.11). Catalysed by 6-phosphofructokinase 1: pfkA.
D-Tagatose 6-phosphate <=> D-Tagatose 1,6-bisphosphate. CTP + D-Tagatose 6-phosphate <=> CDP + D-Tagatose 1,6-bisphosphate (R03237, EC 2.7.1.11). Catalysed by 6-phosphofructokinase 1: pfkA.
D-Tagatose 6-phosphate <=> D-Tagatose 1,6-bisphosphate. UTP + D-Tagatose 6-phosphate <=> UDP + D-Tagatose 1,6-bisphosphate (R03238, EC 2.7.1.11). Catalysed by 6-phosphofructokinase 1: pfkA.
D-Tagatose 6-phosphate <=> D-Tagatose 1,6-bisphosphate. ITP + D-Tagatose 6-phosphate <=> IDP + D-Tagatose 1,6-bisphosphate (R03239, EC 2.7.1.11). Catalysed by 6-phosphofructokinase 1: pfkA.
3'-Phosphoadenylyl sulfate <=> Adenylyl sulfate. 3'-Phosphoadenylyl sulfate + H2O <=> Adenylyl sulfate + Orthophosphate (R00508, EC 3.1.3.7). Catalysed by 3'(2'), 5'-bisphosphate nucleotidase: cysQ (JALI_7791).
sn-Glycerol 3-phosphate <=> Glycerone phosphate. sn-Glycerol 3-phosphate + NAD+ <=> Glycerone phosphate + NADH + H+ (R00842, EC 1.1.1.94). Catalysed by glycerol-3-phosphate dehydrogenase (NAD(P)+): gpdA (JALI_7191).
sn-Glycerol 3-phosphate <=> Glycerone phosphate. sn-Glycerol 3-phosphate + NADP+ <=> Glycerone phosphate + NADPH + H+ (R00844, EC 1.1.1.94). Catalysed by glycerol-3-phosphate dehydrogenase (NAD(P)+): gpdA.
CDP-diacylglycerol <=> Phosphatidylglycerophosphate. CDP-diacylglycerol + sn-Glycerol 3-phosphate <=> CMP + Phosphatidylglycerophosphate (R01801, EC 2.7.8.5). Catalysed by CDP-diacylglycerol---glycerol-3-phosphate 3-phosphatidyltransferase: pgsA (JALI_4981), pgsA (JALI_8031).
D-Glucose 6-phosphate <=> D-Fructose 6-phosphate (R00771, EC 5.3.1.9). Catalysed by glucose-6-phosphate isomerase: pgi.
Cys-Gly <=> Glycine + L-Cysteine. Cys-Gly + H2O <=> L-Cysteine + Glycine (R00899, EC 3.4.11.1). Catalysed by leucyl aminopeptidase: JALI_0451.
R-S-Cysteinylglycine <=> S-Substituted L-cysteine. R-S-Cysteinylglycine + H2O <=> S-Substituted L-cysteine + Glycine (R04951, EC 3.4.11.1). Catalysed by leucyl aminopeptidase: JALI_0451.
ITP <=> IMP. ITP + H2O <=> IMP + Diphosphate (R00720, EC 3.6.1.66). Catalysed by XTP/dITP diphosphohydrolase: JALI_6091.
ITP <=> IDP. ATP + IDP <=> ADP + ITP (R00722, EC 2.7.4.6). Catalysed by nucleoside-diphosphate kinase: ndk.
Acyl-[acyl-carrier protein] <=> trans-2,3-Dehydroacyl-[acyl-carrier protein]. Acyl-[acyl-carrier protein] + NADP+ <=> trans-2,3-Dehydroacyl-[acyl-carrier protein] + NADPH + H+ (R01404, EC 1.3.1.10). Catalysed by enoyl-[acyl-carrier protein] reductase I: fabI.
Deoxycytidine <=> dCMP. dCMP + H2O <=> Deoxycytidine + Orthophosphate (R01664, EC 3.1.3.5). Catalysed by 5'/3'-nucleotidase: surE.
Nicotinamide-beta-riboside <=> Nicotinamide D-ribonucleotide. Nicotinamide D-ribonucleotide + H2O <=> Nicotinamide-beta-riboside + Orthophosphate (R02323, EC 3.1.3.5). Catalysed by 5'/3'-nucleotidase: surE.
Deoxyuridine <=> dUMP. dUMP + H2O <=> Deoxyuridine + Orthophosphate (R02102, EC 3.1.3.5). Catalysed by 5'/3'-nucleotidase: surE.
beta-D-Fructose 6-phosphate <=> alpha-D-Glucose 6-phosphate. alpha-D-Glucose 6-phosphate <=> beta-D-Fructose 6-phosphate (R02740, EC 5.3.1.9). Catalysed by glucose-6-phosphate isomerase: pgi.
3-Oxoacyl-[acyl-carrier protein] <=> (3R)-3-Hydroxyacyl-[acyl-carrier protein]. (3R)-3-Hydroxyacyl-[acyl-carrier protein] + NADP+ <=> 3-Oxoacyl-[acyl-carrier protein] + NADPH + H+ (R02767, EC 1.1.1.100). Catalysed by 3-oxoacyl-[acyl-carrier protein] reductase: fabG.
(3R)-3-Hydroxyacyl-[acyl-carrier protein] <=> trans-2,3-Dehydroacyl-[acyl-carrier protein]. (3R)-3-Hydroxyacyl-[acyl-carrier protein] <=> trans-2,3-Dehydroacyl-[acyl-carrier protein] + H2O (R10208, EC 4.2.1.59). Catalysed by 3-hydroxyacyl-[acyl-carrier-protein] dehydratase: fabZ.
UDP-N-acetylmuramoyl-L-alanine <=> UDP-N-acetylmuramoyl-L-alanyl-D-glutamate. ATP + UDP-N-acetylmuramoyl-L-alanine + D-Glutamate <=> ADP + Orthophosphate + UDP-N-acetylmuramoyl-L-alanyl-D-glutamate (R02783, EC 6.3.2.9). Catalysed by UDP-N-acetylmuramoylalanine--D-glutamate ligase: murD (JALI_7631).
UDP-N-acetylmuramoyl-L-alanyl-gamma-D-glutamyl-L-lysine <=> UDPMurNAc(oyl-L-Ala-D-gamma-Glu-L-Lys-D-Ala-D-Ala). ATP + UDP-N-acetylmuramoyl-L-alanyl-gamma-D-glutamyl-L-lysine + D-Alanyl-D-alanine <=> ADP + Orthophosphate + UDPMurNAc(oyl-L-Ala-D-gamma-Glu-L-Lys-D-Ala-D-Ala) (R04573, EC 6.3.2.10). Catalysed by UDP-N-acetylmuramoyl-tripeptide--D-alanyl-D-alanine ligase: murF.
UDPMurNAc(oyl-L-Ala-D-gamma-Glu-L-Lys-D-Ala-D-Ala) <=> MurAc(oyl-L-Ala-D-gamma-Glu-L-Lys-D-Ala-D-Ala)-diphospho-undecaprenol. UDPMurNAc(oyl-L-Ala-D-gamma-Glu-L-Lys-D-Ala-D-Ala) + di-trans,poly-cis-Undecaprenyl phosphate <=> UMP + MurAc(oyl-L-Ala-D-gamma-Glu-L-Lys-D-Ala-D-Ala)-diphospho-undecaprenol (R05629, EC 2.7.8.13). Catalysed by phospho-N-acetylmuramoyl-pentapeptide-transferase: mraY.
MurAc(oyl-L-Ala-D-gamma-Glu-L-Lys-D-Ala-D-Ala)-diphospho-undecaprenol <=> Undecaprenyl-diphospho-N-acetylmuramoyl-(N-acetylglucosamine)-L-alanyl-gamma-D-glutamyl-L-lysyl-D-alanyl-D-alanine. MurAc(oyl-L-Ala-D-gamma-Glu-L-Lys-D-Ala-D-Ala)-diphospho-undecaprenol + UDP-N-acetyl-alpha-D-glucosamine <=> Undecaprenyl-diphospho-N-acetylmuramoyl-(N-acetylglucosamine)-L-alanyl-gamma-D-glutamyl-L-lysyl-D-alanyl-D-alanine + UDP (R05662, EC 2.4.1.227). Catalysed by UDP-N-acetylglucosamine--N-acetylmuramyl-(pentapeptide) pyrophosphoryl-undecaprenol N-acetylglucosamine transferase: murG.
XTP <=> Xanthosine 5'-phosphate. XTP + H2O <=> Xanthosine 5'-phosphate + Diphosphate (R02720, EC 3.6.1.66). Catalysed by XTP/dITP diphosphohydrolase: JALI_6091.
UDP-N-acetylmuramoyl-L-alanine <=> UDP-N-acetylmuramate. ATP + UDP-N-acetylmuramate + L-Alanine <=> ADP + Orthophosphate + UDP-N-acetylmuramoyl-L-alanine (R03193, EC 6.3.2.8). Catalysed by UDP-N-acetylmuramate--alanine ligase: murC.
3'-AMP <=> Adenosine. 3'-AMP + H2O <=> Adenosine + Orthophosphate (R01562, EC 3.1.3.6). Catalysed by 5'/3'-nucleotidase: surE.
3'-UMP <=> Uridine. 3'-UMP + H2O <=> Uridine + Orthophosphate (R01877, EC 3.1.3.6). Catalysed by 5'/3'-nucleotidase: surE.
L-Selenocysteine <=> L-Alanine + Hydrogen selenide. L-Selenocysteine + Reduced acceptor <=> Hydrogen selenide + L-Alanine + Acceptor (R03599, EC 4.4.1.16). Catalysed by cysteine desulfurase / selenocysteine lyase: sufS (JALI_6921).
Glutaminyl-tRNA <=> L-Glutamyl-tRNA(Gln). Glutaminyl-tRNA + L-Glutamate + Orthophosphate + ADP <=> L-Glutamyl-tRNA(Gln) + L-Glutamine + ATP + H2O (R03905, EC 6.3.5.7). Catalysed by aspartyl-tRNA(Asn)/glutamyl-tRNA(Gln) amidotransferase subunit A: gatA (JALI_0031); aspartyl-tRNA(Asn)/glutamyl-tRNA(Gln) amidotransferase subunit B: gatB (JALI_0041); aspartyl-tRNA(Asn)/glutamyl-tRNA(Gln) amidotransferase subunit C: gatC (JALI_0021).
3'-CMP <=> Cytidine. 3'-CMP + H2O <=> Cytidine + Orthophosphate (R02370, EC 3.1.3.6). Catalysed by 5'/3'-nucleotidase: surE.
L-Selenomethionine <=> Selenomethionyl-tRNA(Met). ATP + L-Selenomethionine + tRNA(Met) <=> AMP + Diphosphate + Selenomethionyl-tRNA(Met) (R04773, EC 6.1.1.10). Catalysed by methionyl-tRNA synthetase: metG (JALI_0321).
Guanosine 3'-phosphate <=> Guanosine. Guanosine 3'-phosphate + H2O <=> Guanosine + Orthophosphate (R02148, EC 3.1.3.6). Catalysed by 5'/3'-nucleotidase: surE.
(R)-Lipoate <=> Lipoyl-AMP. ATP + (R)-Lipoate <=> Diphosphate + Lipoyl-AMP (R07770, EC 6.3.1.20). Catalysed by lipoate---protein ligase: lplA.
(R)-Lipoate <=> Enzyme N6-(lipoyl)lysine. ATP + (R)-Lipoate + [Lipoyl-carrier protein]-L-lysine <=> Protein N6-(lipoyl)lysine + AMP + Diphosphate (R11143, EC 6.3.1.20). Catalysed by lipoate---protein ligase: lplA.
H. pylori KDO2-lipid IVA <=> Stearoyl-KDO2-lipid IVA. Octadecanoyl-[acyl-carrier protein] + H. pylori KDO2-lipid IVA <=> Stearoyl-KDO2-lipid IVA + Acyl-carrier protein (R12193, EC 2.3.1.-). Catalysed by Kdo2-lipid IVA lauroyltransferase/acyltransferase: htrB.
Acyl-[acyl-carrier protein] <=> Acyl phosphate. Acyl-[acyl-carrier protein] + Orthophosphate <=> Acyl phosphate + Acyl-carrier protein (R12240, EC 2.3.1.274). Catalysed by phosphate acyltransferase: plsX (JALI_8181).
(R)-Lipoate <=> Lipoylprotein. ATP + (R)-Lipoate + Glycine cleavage system H <=> Lipoylprotein + AMP + Diphosphate (R12433, EC 6.3.1.20). Catalysed by lipoate---protein ligase: lplA.
Dihydrolipoate <=> Dihydrolipoyl-AMP. ATP + Dihydrolipoate <=> Dihydrolipoyl-AMP + Diphosphate (R12434). Catalysed by lipoate---protein ligase: lplA.
Acyl-[acyl-carrier protein] + Malonyl-[acyl-carrier protein] <=> 3-Oxoacyl-[acyl-carrier protein] + CO2 + Acyl-carrier protein (R02768, EC 2.3.1.179). Catalysed by 3-oxoacyl-[acyl-carrier-protein] synthase II: fabF.

[Other genes on the map]
atpA (JALI_3031): V-type ATP synthase alpha chain [K02117; EC 7.1.2.2, 7.2.2.1]
atpB (JALI_3021): V-type sodium ATP synthase subunit B [K02118]
atpD (JALI_3011): V-type ATP synthase subunit D [K02120]
atpE (JALI_3051): V-type ATP synthase subunit E [K02121]
atpI (JALI_3001): V-type sodium ATP synthase subunit I [K02123]
atpK (JALI_2991): V-type sodium ATP synthase subunit C [K02124]
pbp (JALI_2651): penicillin-binding protein [K03587; EC 3.4.16.4]
dacC (JALI_5541): D-alanyl-D-alanine carboxypeptidase [K07258; EC 3.4.16.4]

Name of this pathway: Metabolic pathways - Chlamydia trachomatis B/Jali20/OT
KEGG pathway ctj01100

[Modules complete in this genome]
Shikimate pathway, phosphoenolpyruvate + erythrose-4P => chorismate (M00022)
Pyrimidine ribonucleotide biosynthesis, UMP => UDP/UTP,CDP/CTP (M00052)
Deoxyribonucleotide biosynthesis, ADP/GDP/CDP/UDP => dATP/dGTP/dCTP/dUTP (M00053)
Glycolysis, core module involving three-carbon compounds (M00002)
Pentose phosphate pathway (Pentose phosphate cycle) (M00004)
Pentose phosphate pathway, oxidative phase, glucose-6P => ribulose-5P (M00006)
Pentose phosphate pathway, non-oxidative phase, fructose-6P => ribose-5P (M00007)
Heme biosynthesis, plants and bacteria, glutamate => heme (M00121)
Fatty acid biosynthesis, initiation (M00082)
Fatty acid biosynthesis, elongation (M00083)
Pyruvate oxidation, pyruvate => acetyl-CoA (M00307)
Phosphatidylethanolamine (PE) biosynthesis, PA => PS => PE (M00093)
Tetrahydrofolate biosynthesis, mediated by ribA and trpF, GTP => THF (M00840)
Glycogen biosynthesis, glucose-1P => glycogen/starch (M00854)
UDP-GlcNAc biosynthesis, prokaryotes, Fru-6P => UDP-GlcNAc (M00909)
